AGORA2 Pseudomonas stutzeri CCUG 29243: Histidine metabolism
Organism: Pseudomonas stutzeri CCUG 29243
13 reactions and 17 genes.
Reactions are grouped by the subsystem they have in other AGORA2 strains.

1. ATP phosphoribosyltransferase, EC 2.4.2.17
   ATP + 5-Phospho-alpha-D-ribose 1-diphosphate → Diphosphate + 1-(5-Phosphoribosyl)-ATP  (cytoplasm)
   Genes: 1196835.3.3328_1.peg or 1196835.3.636_2.peg
   MetaNetX MNXR68424

2. phosphoribosyl-ATP pyrophosphatase, EC 3.6.1.31
   H2O + 1-(5-Phosphoribosyl)-ATP → H+ + Diphosphate + 1-(5-Phosphoribosyl)-AMP  (cytoplasm)
   Genes: 1196835.3.3972_4.peg
   MetaNetX MNXR4426

3. phosphoribosyl-AMP cyclohydrolase, EC 3.5.4.19
   H2O + 1-(5-Phosphoribosyl)-AMP → 1-(5-Phosphoribosyl)-5-[(5-phosphoribosylamino)methylideneamino]imidazole-4-carboxamide  (cytoplasm)
   Genes: 1196835.3.3971_5.peg
   MetaNetX MNXR4424

4. 1-(5-phosphoribosyl)-5-[(5-phosphoribosylamino)methylideneamino)imidazole-4-carboxamide isomerase, EC 5.3.1.16
   1-(5-Phosphoribosyl)-5-[(5-phosphoribosylamino)methylideneamino]imidazole-4-carboxamide ⇌ 5-[(5-phospho-1-deoxyribulos-1-ylamino)methylideneamino]-1-(5-phosphoribosyl)imidazole-4-carboxamide  (cytoplasm)
   Genes: 1196835.3.164_6.peg
   MetaNetX MNXR4439

5. Imidazole-glycerol-3-phosphate synthase, EC 2.4.2.-
   L-glutamine + 5-[(5-phospho-1-deoxyribulos-1-ylamino)methylideneamino]-1-(5-phosphoribosyl)imidazole-4-carboxamide → 5-Amino-1-(5-Phospho-D-ribosyl)imidazole-4-carboxamide + D-erythro-1-(Imidazol-4-yl)glycerol 3-phosphate + L-glutamate + H+  (cytoplasm)
   Genes: 1196835.3.162_7.peg
   MetaNetX MNXR31741

6. imidazoleglycerol-phosphate dehydratase, EC 4.2.1.19
   D-erythro-1-(Imidazol-4-yl)glycerol 3-phosphate → H2O + 3-(Imidazol-4-yl)-2-oxopropyl phosphate  (cytoplasm)
   Genes: 1196835.3.161_8.peg
   MetaNetX MNXR3090

7. Histidinol-phosphate aminotransferase (EC 2.6.1.9)
   2-Oxoglutarate + L-Histidinol phosphate ⇌ L-glutamate + 3-(Imidazol-4-yl)-2-oxopropyl phosphate  (cytoplasm)
   Genes: 1196835.3.3326_9.peg
   MetaNetX MNXR31722

8. histidinol-phosphatase, EC 3.1.3.15
   H2O + L-Histidinol phosphate → L-Histidinol + phosphate  (cytoplasm)
   Genes: 1196835.3.15_11.peg
   MetaNetX MNXR2969

9. histidinol dehydrogenase, EC 1.1.1.23
   H2O + L-Histidinol + 2 NAD+ → 3 H+ + L-histidine + 2 NADH  (cytoplasm)
   Genes: 1196835.3.3327_15.peg
   MetaNetX MNXR2968

10. L-histidinol:NAD+ oxidoreductase
   L-Histidinol + NAD+ ⇌ H+ + L-Histidinal + NADH  (cytoplasm)
   Genes: A458_RS38315
   MetaNetX MNXR58251

11. L-histidinal:NAD+ oxidoreductase
   H2O + L-Histidinal + NAD+ → 2 H+ + L-histidine + NADH  (cytoplasm)
   Genes: A458_RS38315
   MetaNetX MNXR59227

12. Imidazole Acetaldeyde Dehydrogenase, EC 1.2.1.3
   H2O + imidazole-4-acetaldehyde + NAD+ → 2 H+ + imidazol-4-ylacetate + NADH  (cytoplasm)
   Genes: A458_RS23070 or A458_RS24790 or A458_RS43030 or A458_RS32115
   Rhea 31062; KEGG R04065; MetaNetX MNXR95745

13. iad[c] amidohydrolase, EC 3.5.1.4
   H2O + Indole-3-acetamide → indole-3-acetate + Ammonium  (cytoplasm)
   Genes: A458_RS29695 or A458_RS27285
   MetaNetX MNXR81679